# Cardiolipin Biosynthesis CL(i-13:0/19:0/22:0/a-25:0) (PW333787)

Organism: Mus musculus
Category: Metabolic
Propagated by homology from PW247338

## Summary
Cardiolipin (CL) is an important component of the inner mitochondrial membrane where it constitutes about 20% of the total lipid composition. It is essential for the optimal function of numerous enzymes that are involved in mitochondrial energy metabolism (Wikipedia). Cardiolipin biosynthesis occurs mainly in the mitochondria, but there also exists an alternative synthesis route for CDP-diacylglycerol that takes place in the endoplasmic reticulum. This second route may supplement this pathway. All membrane-localized enzymes are coloured dark green in the image. First, dihydroxyacetone phosphate (or glycerone phosphate) from glycolysis is used by the cytosolic enzyme glycerol-3-phosphate dehydrogenase [NAD(+)] to synthesize sn-glycerol 3-phosphate. Second, the mitochondrial outer membrane enzyme glycerol-3-phosphate acyltransferase esterifies an acyl-group to the sn-1 position of sn-glycerol 3-phosphate to form 1-acyl-sn-glycerol 3-phosphate (lysophosphatidic acid or LPA). Third, the enzyme 1-acyl-sn-glycerol-3-phosphate acyltransferase converts LPA into phosphatidic acid (PA or 1,2-diacyl-sn-glycerol 3-phosphate) by esterifying an acyl-group to the sn-2 position of the glycerol backbone. PA is then transferred to the inner mitochondrial membrane to continue cardiolipin synthesis. Fourth, magnesium-dependent phosphatidate cytidylyltransferase catalyzes the conversion of PA into CDP-diacylglycerol. Fifth, CDP-diacylglycerol--glycerol-3-phosphate 3-phosphatidyltransferase synthesizes phosphatidylglycerophosphate (PGP). Sixth, phosphatidylglycerophosphatase and protein-tyrosine phosphatase dephosphorylates PGP to form phosphatidylglycerol (PG). Last, cardiolipin synthase catalyzes the synthesis of cardiolipin by transferring a phosphatidyl group from a second CDP-diacylglycerol to PG. It requires a divalent metal cation cofactor.

## Reactions among these elements
1. Dihydroxyacetone phosphate + NADH => Glycerol 3-phosphate + NAD; enzyme: Glycerol-3-phosphate dehydrogenase [NAD(+)], cytoplasmic (Gpd1)
2. Isotridecanoyl-CoA + Glycerol 3-phosphate => Coenzyme A + LysoPA(i-13:0/0:0); enzyme: Glycerol-3-phosphate acyltransferase

## Proteins
Glycerol-3-phosphate dehydrogenase [NAD(+)], cytoplasmic (Gpd1, P13707); Glycerol-3-phosphate dehydrogenase [NAD(+)], cytoplasmic (Gpd1, Q5DTS5); 1-Acyl-sn-glycerol-3-phosphate acyltransferase epsilon (Agpat5, Q9D1E8); 1-acyl-sn-glycerol-3-phosphate acyltransferase epsilon (Agpat5, Q8CGN6); Phosphatidate cytidylyltransferase 2 (Cds2, Q99L43); Phosphatidate cytidylyltransferase 2 (Cds2, Q6NSU1); CDP-diacylglycerol--glycerol-3-phosphate 3-phosphatidyltransferase, mitochondrial (Pgs1, Q8BHF7); CDP-diacylglycerol--glycerol-3-phosphate 3-phosphatidyltransferase, mitochondrial (Pgs1, Q8R4R7); Phosphatidylglycerophosphatase and protein-tyrosine phosphatase 1 (Ptpmt1, Q66GT5); Phosphatidylglycerophosphatase and protein-tyrosine phosphatase 1 (Ptpmt1, Q9D622); Glycerol-3-phosphate acyltransferase; Cardiolipin synthase

## Genes in the diagram
Gpam, Crls1

## Metabolites
Coenzyme A; Cytidine monophosphate; Cytidine triphosphate; Dihydroxyacetone phosphate; Glycerol 3-phosphate; Hydrogen Ion; Isotridecanoyl-CoA; LysoPA(i-13:0/0:0); NAD; NADH; Nonadecanoyl-CoA; PG(16:0/16:0); Phosphate; Pyrophosphate; Water